L-tryptophan biosynthesis in Roseicyclus elongatus
Subsystem of Roseibacterium-elongatum (paromita98/RECONSTRUCTION-OF-GENOME-SCALE-METABOLIC-MODEL), a genome-scale metabolic model of Roseicyclus elongatus. It holds 7 reactions and 5 genes.

reaction | equation | compartment | EC | gene rule | PMID
chorismate pyruvate-lyase (amino-accepting; anthranilate-forming) | NH3 + Chorismate → H2O + H+ + Pyruvate + Anthranilate | cytosol | 4.1.3.27 | NZ_CP004372_1_3006105_3007493 | -
N-(5-Phospho-D-ribosyl)anthranilate:pyrophosphate phosphoribosyl-transferase | PRPP + Anthranilate → PPi + H+ + N-5-phosphoribosyl-anthranilate | cytosol | 2.4.2.18 | NZ_CP004372_1_3009634_3011187 | -
N-(5-Phospho-beta-D-ribosyl)anthranilate ketol-isomerase | N-5-phosphoribosyl-anthranilate ⇌ 1-(2-carboxyphenylamino)-1-deoxyribulose 5-phosphate | cytosol | 5.3.1.24 | - | -
1-(2-Carboxyphenylamino)-1-deoxy-D-ribulose-5-phosphate carboxy-lyase(cyclizing) | H+ + 1-(2-carboxyphenylamino)-1-deoxyribulose 5-phosphate → H2O + CO2 + Indoleglycerol phosphate | cytosol | 4.1.1.48 | NZ_CP004372_1_3011266_3012048 | -
(1S,2R)-1-C-(indol-3-yl)glycerol 3-phosphate D-glyceraldehyde-3-phosphate-lyase | Indoleglycerol phosphate ⇌ indol + Glyceraldehyde3-phosphate | cytosol | 4.2.1.20 | NZ_CP004372_1_422751_423509 and NZ_CP004372_1_432356_431139 | -
L-serine hydro-lyase (adding indole; L-tryptophan-forming) | L-Serine + indol → H2O + L-Tryptophan | cytosol | 4.2.1.20 | NZ_CP004372_1_422751_423509 and NZ_CP004372_1_432356_431139 | -
Chorismate pyruvate-lyase (amino-accepting) | L-Glutamine + Chorismate → H+ + Pyruvate + L-Glutamate + Anthranilate | cytosol | 4.1.3.27 | NZ_CP004372_1_3006105_3007493 | -

Genes: NZ_CP004372_1_422751_423509, NZ_CP004372_1_432356_431139, NZ_CP004372_1_3006105_3007493, NZ_CP004372_1_3009634_3011187, NZ_CP004372_1_3011266_3012048